Chloroalkane and chloroalkene degradation in an organism or community that the file does not name
Subsystem of Faecalibacterium_SEED_model (itsamit/Type-2-diabetes), a genome-scale metabolic model of an organism or community that the file does not name. It holds 3 reactions and 3 genes.
The model file names no subsystems; reactions are grouped by the subsystem or pathway that their identifiers have in BiGG, VMH, KEGG or MetaCyc, so a group may be only a fragment of its pathway.

- NAD + trans-3-Chloro-2-propene-1-ol <=> NADH + H+ + 3-Chloroallyl aldehyde in the cytosol_0. trans-3-Chloro-2-propene-1-ol:NAD+ oxidoreductase (EC 1.1.1.1), encoded by fig|6666666.1102738.peg.1873.
- NAD + cis-3-Chloro-2-propene-1-ol <=> NADH + H+ + cis-3-Chloroallyl aldehyde in the cytosol_0. cis-3-Chloro-2-propene-1-ol:NAD+ oxidoreductase (EC 1.1.1.1), encoded by fig|6666666.1102738.peg.1873.
- H2O + Dichloromethane <=> Formaldehyde + 2 H+ + 2 Cl- in the cytosol_0. dichloromethane chloride lyase adding H2O chloride hydrolysing formaldehyde forming (EC 4.5.1.3), encoded by fig|6666666.1102738.peg.378 or fig|6666666.1102738.peg.401.